2702.445 (emmamglass/bacterialvaginosis_interactions): Glycine, serine and threonine metabolism
Organism: Gardnerella vaginalis
8 reactions and 9 genes.
The model file names no subsystems; reactions are grouped by the subsystem or pathway that their identifiers have in BiGG, VMH, KEGG or MetaCyc, so a group may be only a fragment of its pathway.
Identifiers like gvg:HMPREF0421_20042 are KEGG genes, often of other species, which seem to stand in for this genome's matching genes.

1. Aspartate Kinase (rxn27724_c), EC 2.7.2.4
   L-Aspartate + ATP <=> 4-Phospho-L-aspartate + ADP  (cytosol)
   Genes: gvg:HMPREF0421_20042 or blo:BL0493

2. Aspartate-Semialdehyde Dehydrogenase (rxn33374_c), EC 1.2.1.11
   NADPH + H+ + 4-Phospho-L-aspartate <=> L-Aspartate4-semialdehyde + NADP + Phosphate  (cytosol)
   Genes: kci:CKCE_0405 or gvg:HMPREF0421_20040

3. ATP:L-homoserine O-phosphotransferase (rxn38153_c), EC 2.7.1.39
   L-Homoserine + ATP => O-Phospho-L-homoserine + ADP + H+  (cytosol)
   Genes: gvh:HMPREF9231_1047

4. O-Phospho-L-homoserine phospho-lyase (adding water) (rxn31088_c), EC 4.2.3.1, 4.2.99.2
   H2O + O-Phospho-L-homoserine => L-Threonine + Phosphate  (cytosol)
   Genes: gvh:HMPREF9231_0704

5. L-O-Phosphoserine phosphohydrolase (rxn30983_c), EC 3.1.3.3
   phosphoserine + H2O => L-Serine + Phosphate  (cytosol)
   Genes: gvg:HMPREF0421_20795

6. L-Serine Ammonia-Lyase (rxn32961_c), EC 4.2.1.13, 4.3.1.17, 4.3.1.19
   L-Serine => NH3 + Pyruvate  (cytosol)
   Genes: gvg:HMPREF0421_20456

7. L-Serine Hydro-Lyase [Adding 1-C-(Indol-3-Yl)Glycerol 3-Phosphate; L-Tryptophan And Glyceraldehyde-3-Phosphate-Forming] (rxn01964_c), EC 4.2.1.20
   L-Serine + Indoleglycerol phosphate <=> L-Tryptophan + H2O + Glyceraldehyde3-phosphate  (cytosol)

8. Creatine amidinohydrolase (rxn01142_c), EC 3.5.3.3
   Creatine + H2O => Urea + Sarcosine  (cytosol)
   Genes: bph:Bphy_6284

Genes: gvg:HMPREF0421_20042, blo:BL0493, kci:CKCE_0405, gvg:HMPREF0421_20040, gvh:HMPREF9231_1047, gvh:HMPREF9231_0704, gvg:HMPREF0421_20795, bph:Bphy_6284, gvg:HMPREF0421_20456